Pathway: Metabolic pathways - Sciurus vulgaris (Eurasian red squirrel) (part 4 of 7)
KEGG pathway svul01100
Organism: Sciurus vulgaris (Eurasian red squirrel)
The steps and any description are KEGG's general ones. This genome's genes are matched to them by orthology.
Only part of this genome's gene assignments is listed here.

[Further reactions]
Xanthosine 5'-phosphate <=> GMP. ATP + Xanthosine 5'-phosphate + Ammonia <=> AMP + Diphosphate + GMP (R01230, EC 6.3.5.2). Catalysed by GMP synthase (glutamine-hydrolysing): GMPS (306638276).
Xanthosine 5'-phosphate <=> GMP. ATP + Xanthosine 5'-phosphate + L-Glutamine + H2O <=> AMP + Diphosphate + GMP + L-Glutamate (R01231, EC 6.3.5.2). Catalysed by GMP synthase (glutamine-hydrolysing): GMPS.
UMP <=> UDP. ATP + UMP <=> ADP + UDP (R00158, EC 2.7.4.14). Catalysed by UMP-CMP kinase: CMPK1 (306670309).
Glycerone <=> Glycerone phosphate. ATP + Glycerone <=> ADP + Glycerone phosphate (R01011, EC 2.7.1.29). Catalysed by triose/dihydroxyacetone kinase / FAD-AMP lyase (cyclizing): TKFC (306640067).
L-Arginine <=> Agmatine. L-Arginine <=> Agmatine + CO2 (R00566, EC 4.1.1.19). Catalysed by arginine decarboxylase: AZIN2 (306660558).
N4-Acetylaminobutanal <=> 4-Acetamidobutanoate. N4-Acetylaminobutanal + NAD+ + H2O <=> 4-Acetamidobutanoate + NADH + H+ (R05050, EC 1.2.1.3). Catalysed by aldehyde dehydrogenase family 9 member A1: ALDH9A1.
(Xyl)1 (Ser)1 <=> (Gal)1 (Xyl)1 (Ser)1. UDP-D-galactose + G00154 <=> UDP + G00155 (R05926, EC 2.4.1.133). Catalysed by xylosylprotein 4-beta-galactosyltransferase: B4GALT7 (306664450).
Serotonin <=> N-Acetylserotonin. Acetyl-CoA + Serotonin <=> CoA + N-Acetylserotonin (R02911, EC 2.3.1.87). Catalysed by arylalkylamine N-acetyltransferase: ACX6B4_019668 (306657236).
C22963 <=> C22964. C22963 + H2O <=> C22964 + Unsaturated fatty acid (R13394, EC 3.1.1.-). Catalysed by post-GPI attachment to proteins factor 3: PGAP3 (306656638).
Phenylpyruvate <=> L-Phenylalanine. L-Phenylalanine + 2-Oxoglutarate <=> Phenylpyruvate + L-Glutamate (R00694, EC 2.6.1.1, 2.6.1.5). Catalysed by tyrosine aminotransferase: TAT; aspartate aminotransferase, mitochondrial: GOT2.
L-Glutamate <=> 4-Aminobutanoate. L-Glutamate <=> 4-Aminobutanoate + CO2 (R00261, EC 4.1.1.15). Catalysed by glutamate decarboxylase: GAD2, GAD1.
(Gal)2 (GlcA)1 (GlcNAc)1 (Xyl)1 (Ser)1 <=> (Gal)2 (GlcA)2 (GlcNAc)1 (Xyl)1 (Ser)1. UDP-D-glucuronate + G00162 <=> UDP + G00163 (R05935, EC 2.4.1.225). Catalysed by glucuronyl/N-acetylglucosaminyl transferase EXT2: EXT2 (306639443).
Calcidiol <=> Calcitriol. Calcidiol + 2 Reduced adrenal ferredoxin + 2 H+ + Oxygen <=> Calcitriol + Oxidized adrenal ferredoxin + H2O (R03610, EC 1.14.15.18). Catalysed by calcidiol 1-monooxygenase (25-hydroxyvitamin D3 1alpha-hydroxylase): CYP27B1 (306660733).
GD3 <=> GT3. CMP-N-acetylneuraminate + GD3 <=> CMP + GT3 (R05947, EC 2.4.3.8). Catalysed by alpha-N-acetyl-neuraminate alpha-2,8-sialyltransferase (sialyltransferase 8E): ST8SIA5 (306642945).
3-Deoxy-D-glycero-D-galacto-non-2-ulopyranosonate <=> CMP-3-deoxy-D-glycero-D-galacto-non-2-ulopyranosonate. CTP + 3-Deoxy-D-glycero-D-galacto-non-2-ulopyranosonate <=> Diphosphate + CMP-3-deoxy-D-glycero-D-galacto-non-2-ulopyranosonate (R11441, EC 2.7.7.92). Catalysed by N-acylneuraminate/3-deoxy-D-glycero-D-galacto-nononate cytidylyltransferase: CMAS.
L-Ornithine <=> Putrescine. L-Ornithine <=> Putrescine + CO2 (R00670, EC 4.1.1.17). Catalysed by ornithine decarboxylase: ODC1 (306644062), ACX6B4_031012 (306668580).
Glucosylceramide <=> Lactosylceramide. Glucosylceramide + UDP-alpha-D-galactose <=> Lactosylceramide + UDP (R03354, EC 2.4.1.274). Catalysed by beta-1,4-galactosyltransferase 6: B4GALT6 (306642932); beta-1,4-galactosyltransferase 5: B4GALT5 (306653917).
Sphingosine <=> Sphingosine 1-phosphate. Sphingosine + ATP <=> Sphingosine 1-phosphate + ADP (R01926, EC 2.7.1.91). Catalysed by sphingosine kinase: SPHK2 (306648770), SPHK1 (306658038).
Choline <=> Betaine aldehyde. Choline + Acceptor <=> Betaine aldehyde + Reduced acceptor (R01025, EC 1.1.99.1). Catalysed by choline dehydrogenase: CHDH (306646894).
Lc3Cer <=> Lc4Cer. UDP-D-galactose + Lc3Cer <=> UDP + Lc4Cer (R06006, EC 2.4.1.86). Catalysed by beta-1,3-galactosyltransferase 1: B3GALT1 (306656552); beta-1,3-galactosyltransferase 2: B3GALT2 (306641896).
Lc3Cer <=> Paragloboside. UDP-D-galactose + Lc3Cer <=> UDP + Paragloboside (R05977, EC 2.4.1.-). Catalysed by beta-1,4-galactosyltransferase 1: B4GALT1; beta-1,4-galactosyltransferase 2: B4GALT2; beta-1,4-galactosyltransferase 3: B4GALT3.
L-Fucose 1-phosphate <=> GDP-L-fucose. GTP + L-Fucose 1-phosphate <=> Diphosphate + GDP-L-fucose (R01951, EC 2.7.7.30). Catalysed by fucose-1-phosphate guanylyltransferase: FPGT (306655007).
Hexadecanoic acid <=> Palmitoyl-CoA. ATP + Hexadecanoic acid + CoA <=> AMP + Palmitoyl-CoA + Diphosphate (R01280, EC 6.2.1.3). Catalysed by long-chain-fatty-acid---CoA ligase: ACSL4 (306651904), ACSL3 (306658318), ACSL5 (306659776), ACSL1 (306662829), ACSL6 (306663660).
Ubiquinone + NADH + H+ => Ubiquinol + NAD+. Ubiquinone + NADH + H+ + 4 H+ <=> Ubiquinol + NAD+ + 4 H+ (R11945, EC 7.1.1.2). Catalysed by NADH dehydrogenase (ubiquinone) Fe-S protein 1: NDUFS1 (306655885), ACX6B4_023144 (306660712); NADH dehydrogenase (ubiquinone) Fe-S protein 8: NDUFS8 (306639538); NADH dehydrogenase (ubiquinone) flavoprotein 1: NDUFV1 (306639541); NADH dehydrogenase (ubiquinone) flavoprotein 2: NDUFV2 (306642701), ACX6B4_021011 (306658579).
D-Ribose 5-phosphate <=> 5-Phospho-alpha-D-ribose 1-diphosphate. ATP + D-Ribose 5-phosphate <=> AMP + 5-Phospho-alpha-D-ribose 1-diphosphate (R01049, EC 2.7.6.1). Catalysed by ribose-phosphate pyrophosphokinase: PRPS2 (306651679), PRPS1 (306651693), PRPS1L1 (306668333), ACX6B4_031225 (306668793).
(Glc)3 (GlcNAc)2 (Man)9 (PP-Dol)1 + Protein asparagine <=> Dolichyl diphosphate + (Glc)3 (GlcNAc)2 (Man)9 (Asn)1. Protein asparagine + G00008 <=> Dolichyl diphosphate + G00009 (R05976, EC 2.4.99.18). Catalysed by dolichyl-diphosphooligosaccharide---protein glycosyltransferase subunit 4: OST4 (306643858), ACX6B4_011699 (306649267); dolichyl-diphosphooligosaccharide---protein glycosyltransferase: ACX6B4_000431 (306637999), STT3A (306639361), STT3B (306645846); dolichyl-diphosphooligosaccharide---protein glycosyltransferase subunit 1 (ribophorin I): RPN1 (306650260); dolichyl-diphosphooligosaccharide---protein glycosyltransferase subunit 2 (ribophorin II): RPN2 (306654516); dolichyl-diphosphooligosaccharide---protein glycosyltransferase subunit DDOST/WBP1: ACX6B4_030221 (306667789).
ADP + Orthophosphate <=> ATP + H2O. ATP + H2O <=> ADP + Orthophosphate (R00086, EC 3.6.1.5). Catalysed by apyrase: ENTPD3 (306646940).
L-Lysine <=> N6-(L-1,3-Dicarboxypropyl)-L-lysine. N6-(L-1,3-Dicarboxypropyl)-L-lysine + NADP+ + H2O <=> L-Lysine + 2-Oxoglutarate + NADPH + H+ (R00716, EC 1.5.1.8). Catalysed by alpha-aminoadipic semialdehyde synthase: AASS (306667342).
N6-(L-1,3-Dicarboxypropyl)-L-lysine <=> L-2-Aminoadipate 6-semialdehyde. N6-(L-1,3-Dicarboxypropyl)-L-lysine + NAD+ + H2O <=> L-Glutamate + L-2-Aminoadipate 6-semialdehyde + NADH + H+ (R02313, EC 1.5.1.9). Catalysed by alpha-aminoadipic semialdehyde synthase: AASS.
2-Oxoadipate <=> Glutaryl-CoA. 2-Oxoadipate + CoA + NAD+ <=> Glutaryl-CoA + CO2 + NADH + H+ (R01933, EC 1.2.1.-). Catalysed by dihydrolipoyl dehydrogenase: DLD; 2-oxoglutarate dehydrogenase E2 component (dihydrolipoamide succinyltransferase): DLST.
Malonyl-[acyl-carrier protein] + Hexadecanoyl-[acp] <=> 3-Oxostearoyl-[acp]. Hexadecanoyl-[acp] + Malonyl-[acyl-carrier protein] <=> 3-Oxostearoyl-[acp] + Acyl-carrier protein + CO2 (R07762, EC 2.3.1.179). Catalysed by 3-oxoacyl-[acyl-carrier-protein] synthase II: OXSM.
Tetradecanoyl-[acp] <=> Tetradecanoic acid. Tetradecanoyl-[acp] + H2O <=> Acyl-carrier protein + Tetradecanoic acid (R08159, EC 3.1.2.14). Catalysed by fatty acid synthase, animal type: FASN.
Hexadecanoyl-[acp] <=> Hexadecanoic acid. Hexadecanoyl-[acp] + H2O <=> Acyl-carrier protein + Hexadecanoic acid (R01706, EC 2.3.1.85). Catalysed by fatty acid synthase, animal type: FASN.
Hexadecanoic acid <=> Palmitoyl-CoA. Palmitoyl-CoA + H2O <=> CoA + Hexadecanoic acid (R01274, EC 3.1.2.2, 3.1.2.22). Catalysed by palmitoyl-protein thioesterase: PPT1 (306645719); acyl-coenzyme A thioesterase 7: ACOT7 (306648186).
Links Retinyl palmitate and Hexadecanoic acid + Retinol. Retinyl palmitate + H2O <=> Retinol + Hexadecanoic acid (R02368, EC 3.1.1.-). Catalysed by patatin-like phospholipase domain-containing protein 4: PNPLA4 (306650875).
Retinol <=> Retinal. Retinol + NAD+ <=> Retinal + NADH + H+ (R02124, EC 1.1.1.105). Catalysed by dehydrogenase/reductase SDR family member 7C: DHRS7C (306656848).
Retinal <=> beta-Carotene. beta-Carotene + Oxygen <=> 2 Retinal (R00032, EC 1.13.11.63). Catalysed by beta-carotene 15,15'-dioxygenase: BCO1 (306648837).
Retinal <=> Retinoate. Retinal + NAD+ + H2O <=> Retinoate + NADH + H+ (R02123, EC 1.2.1.36). Catalysed by retinal dehydrogenase: ALDH1A1 (306644781), ALDH1A3 (306650298), ALDH1A2 (306653074).
Retinoate <=> all-trans-4-Hydroxyretinoic acid. Retinoate + [Reduced NADPH---hemoprotein reductase] + Oxygen <=> all-trans-4-Hydroxyretinoic acid + [Oxidized NADPH---hemoprotein reductase] + H2O (R08392, EC 1.14.14.1, 1.14.14.-). Catalysed by cytochrome P450 family 1 subfamily A1: CYP1A1 (306654089); cytochrome P450 family 1 subfamily A2: CYP1A2; cytochrome P450 family 2 subfamily B: ACX6B4_010773 (306648341), ACX6B4_010774 (306648342); cytochrome P450 family 26 subfamily B: ACX6B4_005886 (306643454), ACX6B4_006481 (306644049); cytochrome P450 family 26 subfamily C: CYP26C1 (306659791).
Retinal <=> Retinoate. Retinal + Oxygen + H2O <=> Retinoate + Hydrogen peroxide (R02125, EC 1.2.3.1). Catalysed by aldehyde oxidase: ACX6B4_019711 (306657279), AOX1 (306657280), ACX6B4_019713 (306657281).
Links Retinyl ester and 11-cis-Retinol. Retinyl ester + H2O <=> 11-cis-Retinol + Fatty acid (R08388, EC 3.1.1.64). Catalysed by retinoid isomerohydrolase / lutein isomerase: RPE65 (306657482).
Pantetheine 4'-phosphate <=> Dephospho-CoA. Dephospho-CoA + H2O <=> Pantetheine 4'-phosphate + AMP (R03036, EC 3.6.1.9). Catalysed by ectonucleotide pyrophosphatase/phosphodiesterase family member 1/3: ENPP1 (306666217), ENPP3 (306666237).
Acetyl-CoA <=> Malonyl-CoA. Malonyl-CoA <=> Acetyl-CoA + CO2 (R00233, EC 4.1.1.9). Catalysed by malonyl-CoA decarboxylase: MLYCD (306648391).
Malonyl-CoA <=> Very-long-chain 3-oxoacyl-CoA. Very-long-chain acyl-CoA + Malonyl-CoA <=> Very-long-chain 3-oxoacyl-CoA + CO2 + CoA (R10825, EC 2.3.1.199). Catalysed by elongation of very long chain fatty acids protein 5: ELOVL5 (306665965); elongation of very long chain fatty acids protein 4: ELOVL4 (306665201).
Acetoacetyl-CoA <=> Acetoacetate. Succinyl-CoA + Acetoacetate <=> Succinate + Acetoacetyl-CoA (R00410, EC 2.8.3.5). Catalysed by 3-oxoacid CoA-transferase: OXCT1 (306664236).
Cholesterol <=> Cholesterol sulfate. Cholesterol + Sulfate <=> Cholesterol sulfate + H2O (R08941, EC 3.1.6.2). Catalysed by steryl-sulfatase: STS (306650838).
Cholesterol <=> Cholesterol sulfate. Cholesterol + 3'-Phosphoadenylyl sulfate <=> Cholesterol sulfate + Adenosine 3',5'-bisphosphate (R08977, EC 2.8.2.2). Catalysed by alcohol sulfotransferase: SULT2B1 (306648773).
3alpha,7alpha-Dihydroxy-5beta-cholestane <=> 3alpha,7alpha,12alpha-Trihydroxy-5beta-cholestane. 3alpha,7alpha-Dihydroxy-5beta-cholestane + [Reduced NADPH---hemoprotein reductase] + Oxygen <=> 3alpha,7alpha,12alpha-Trihydroxy-5beta-cholestane + [Oxidized NADPH---hemoprotein reductase] + H2O (R07204, EC 1.14.14.139). Catalysed by sterol 12-alpha-hydroxylase: CYP8B1.
24-Methylenecholesterol <=> 24-epi-Campesterol. 24-Methylenecholesterol + NADPH + H+ <=> 24-epi-Campesterol + NADP+ (R11096, EC 1.3.1.-). Catalysed by Delta24-sterol reductase: DHCR24.
Carnosine <=> beta-Alanyl-N(pi)-methyl-L-histidine. S-Adenosyl-L-methionine + Carnosine <=> S-Adenosyl-L-homocysteine + beta-Alanyl-N(pi)-methyl-L-histidine (R02144, EC 2.1.1.22). Catalysed by carnosine N-methyltransferase: CARNMT1 (306644815).
beta-Alanine <=> Carnosine. Carnosine + H2O <=> beta-Alanine + L-Histidine (R01166, EC 3.4.13.20). Catalysed by beta-Ala-His dipeptidase: CNDP1 (306643183).
beta-Alanine + N(pi)-Methyl-L-histidine <=> beta-Alanyl-N(pi)-methyl-L-histidine. beta-Alanyl-N(pi)-methyl-L-histidine + H2O <=> beta-Alanine + N(pi)-Methyl-L-histidine (R03288, EC 3.4.13.20). Catalysed by beta-Ala-His dipeptidase: CNDP1.
Propanoyl-CoA <=> 2-Methylacetoacetyl-CoA. Propanoyl-CoA + Acetyl-CoA <=> CoA + 2-Methylacetoacetyl-CoA (R00927, EC 2.3.1.16). Catalysed by acetyl-CoA acyltransferase 2: ACAA2.
L-Glutamate <=> L-Glutamine. L-Glutamine + H2O <=> L-Glutamate + Ammonia (R00256, EC 6.3.5.5). Catalysed by carbamoyl-phosphate synthase / aspartate carbamoyltransferase / dihydroorotase: CAD.
2-Oxoglutarate <=> L-Glutamate. L-Glutamate + NAD+ + H2O <=> 2-Oxoglutarate + Ammonia + NADH + H+ (R00243, EC 1.4.1.3). Catalysed by glutamate dehydrogenase (NAD(P)+): ACX6B4_021242, GLUD1, ACX6B4_027158.
Glyoxylate <=> Glycolate. Glycolate + NADP+ <=> Glyoxylate + NADPH + H+ (R00465, EC 1.1.1.79). Catalysed by glyoxylate/hydroxypyruvate reductase: GRHPR.
(4R)-4-Hydroxy-2-oxoglutarate <=> L-erythro-4-Hydroxyglutamate. L-erythro-4-Hydroxyglutamate + 2-Oxoglutarate <=> (4R)-4-Hydroxy-2-oxoglutarate + L-Glutamate (R05052, EC 2.6.1.1). Catalysed by aspartate aminotransferase, mitochondrial: GOT2.
L-Serine + Glyoxylate <=> Glycine + Hydroxypyruvate. L-Serine + Pyruvate <=> Hydroxypyruvate + L-Alanine (R00585, EC 2.6.1.51). Catalysed by alanine-glyoxylate transaminase / serine-glyoxylate transaminase / serine-pyruvate transaminase: AGXT.
Pyridoxine <=> Pyridoxine phosphate. Pyridoxine + Orthophosphate <=> Pyridoxine phosphate + H2O (R01911, EC 3.1.3.74). Catalysed by pyridoxal phosphate phosphatase PHOSPHO2: PHOSPHO2 (306658477).
Hydroxypyruvate <=> 2-Hydroxy-3-oxopropanoate (R01394, EC 5.3.1.22). Catalysed by hydroxypyruvate isomerase: HYI (306637801).
Glycine <=> L-Threonine. L-Threonine <=> Glycine + Acetaldehyde (R00751, EC 4.1.2.48). Catalysed by threonine aldolase: ACX6B4_020041 (306657609).
L-Threonine <=> L-2-Amino-3-oxobutanoic acid. L-Threonine + NAD+ <=> L-2-Amino-3-oxobutanoic acid + NADH + H+ (R01465, EC 1.1.1.103). Catalysed by threonine 3-dehydrogenase: ACX6B4_023674 (306661242).
Acetate <=> Acetyl-CoA. Acetyl-CoA + H2O <=> CoA + Acetate (R00227, EC 3.1.2.1). Catalysed by acetyl-CoA hydrolase: ACOT12 (306663638).
Acetate <=> Acetyl adenylate. ATP + Acetate <=> Diphosphate + Acetyl adenylate (R00316, EC 6.2.1.1). Catalysed by acetyl-CoA synthetase: ACSS1, ACSS2.
Acetyl adenylate <=> Acetyl-CoA. Acetyl adenylate + CoA <=> AMP + Acetyl-CoA (R00236, EC 6.2.1.1). Catalysed by acetyl-CoA synthetase: ACSS1, ACSS2.
Acetaldehyde <=> Acetate. Acetaldehyde + NAD+ + H2O <=> Acetate + NADH + H+ (R00710, EC 1.2.1.3). Catalysed by aldehyde dehydrogenase family 9 member A1: ALDH9A1.
Acetyl phosphate <=> Acetate. Acetyl phosphate + H2O <=> Acetate + Orthophosphate (R00317, EC 3.6.1.7). Catalysed by acylphosphatase: ACYP2 (306643899), ACYP1 (306654168).
Pyruvate <=> Acetyl-CoA. Pyruvate + CoA + NAD+ <=> Acetyl-CoA + CO2 + NADH + H+ (R00209, EC 1.2.1.104). Catalysed by pyruvate dehydrogenase E1 component subunit beta: PDHB (306646042); dihydrolipoyl dehydrogenase: DLD.
Pyruvate <=> (S)-Lactate. (S)-Lactate + NAD+ <=> Pyruvate + NADH + H+ (R00703, EC 1.1.1.27). Catalysed by L-lactate dehydrogenase: ACX6B4_001086 (306638654), LDHA (306640715), ACX6B4_008421 (306645989), ACX6B4_010735 (306648303), LDHB (306662016).
Pyruvate <=> L-Cysteine. L-Cysteine + H2O <=> Hydrogen sulfide + Pyruvate + Ammonia (R00782, EC 4.4.1.13). Catalysed by kynurenine---oxoglutarate transaminase / cysteine-S-conjugate beta-lyase / glutamine---phenylpyruvate transaminase: KYAT1, KYAT3.
L-Cystine <=> Thiocysteine. L-Cystine + H2O <=> Pyruvate + Ammonia + Thiocysteine (R02408, EC 4.4.1.13). Catalysed by kynurenine---oxoglutarate transaminase / cysteine-S-conjugate beta-lyase / glutamine---phenylpyruvate transaminase: KYAT1, KYAT3.
L-Cysteate <=> 3-Sulfopyruvate. L-Cysteate + 2-Oxoglutarate <=> 3-Sulfopyruvate + L-Glutamate (R02433, EC 2.6.1.1). Catalysed by aspartate aminotransferase, mitochondrial: GOT2.
Mercaptopyruvate <=> L-Cysteine. L-Cysteine + 2-Oxoglutarate <=> Mercaptopyruvate + L-Glutamate (R00895, EC 2.6.1.3). Catalysed by cysteine transaminase: CISD1 (306660074).
3-Sulfinylpyruvate <=> 3-Sulfino-L-alanine. 3-Sulfino-L-alanine + 2-Oxoglutarate <=> 3-Sulfinylpyruvate + L-Glutamate (R02619, EC 2.6.1.1). Catalysed by aspartate aminotransferase, mitochondrial: GOT2.
3-Sulfino-L-alanine <=> Hypotaurine. 3-Sulfino-L-alanine <=> Hypotaurine + CO2 (R02466, EC 4.1.1.15). Catalysed by glutamate decarboxylase: GAD2, GAD1.
Taurine <=> L-Cysteate. L-Cysteate <=> Taurine + CO2 (R01682, EC 4.1.1.15). Catalysed by glutamate decarboxylase: GAD2, GAD1.
Mercaptopyruvate <=> L-Cysteine. L-Cysteine + 2-Oxoglutarate <=> Mercaptopyruvate + Glutamate (R00896, EC 2.6.1.1). Catalysed by aspartate aminotransferase, mitochondrial: GOT2.
Phosphoenolpyruvate <=> Pyruvate. Nucleoside triphosphate + Pyruvate <=> NDP + Phosphoenolpyruvate (R02320, EC 2.7.1.40). Catalysed by pyruvate kinase: PKM; pyruvate kinase isozymes R/L: PKLR.
2-Oxoglutarate <=> Succinyl-CoA. 2-Oxoglutarate + CoA + NAD+ <=> Succinyl-CoA + CO2 + NADH + H+ (R08549, EC 1.2.1.105). Catalysed by 2-oxoglutarate dehydrogenase E1 component: OGDHL, OGDH; dihydrolipoyl dehydrogenase: DLD; 2-oxoglutarate dehydrogenase E2 component (dihydrolipoamide succinyltransferase): DLST.
D-Glutamate <=> 5-Oxo-D-proline. D-Glutamate <=> 5-Oxo-D-proline + H2O (R01583, EC 4.2.1.48). Catalysed by D-glutamate cyclase: DGLUCY (306654926).
Zymosterol <=> 5alpha-Cholesta-7,24-dien-3beta-ol (R04804, EC 5.3.3.5). Catalysed by cholestenol Delta-isomerase: EBP.
Desmosterol <=> Cholesterol. Cholesterol + NADP+ <=> Desmosterol + H+ + NADPH (R01457, EC 1.3.1.72). Catalysed by Delta24-sterol reductase: DHCR24.
7-Dehydrodesmosterol <=> 7-Dehydrocholesterol. 7-Dehydrodesmosterol + NADPH + H+ <=> 7-Dehydrocholesterol + NADP+ (R07507, EC 1.3.1.72). Catalysed by Delta24-sterol reductase: DHCR24.
Lathosterol <=> 5alpha-Cholesta-7,24-dien-3beta-ol. Lathosterol + NADP+ <=> 5alpha-Cholesta-7,24-dien-3beta-ol + NADPH + H+ (R05703, EC 1.3.1.72). Catalysed by Delta24-sterol reductase: DHCR24.
2-Methylpropanoyl-CoA <=> 2-Methylprop-2-enoyl-CoA. 2-Methylpropanoyl-CoA + Acceptor <=> 2-Methylprop-2-enoyl-CoA + Reduced acceptor (R02661, EC 1.3.8.7). Catalysed by acyl-CoA dehydrogenase: ACADM.
2-Methylprop-2-enoyl-CoA <=> (S)-3-Hydroxyisobutyryl-CoA. 2-Methylprop-2-enoyl-CoA + H2O <=> (S)-3-Hydroxyisobutyryl-CoA (R04224, EC 4.2.1.17). Catalysed by enoyl-CoA hydratase: ECHS1; enoyl-CoA hydratase / 3-hydroxyacyl-CoA dehydrogenase / 3,2-trans-enoyl-CoA isomerase: EHHADH; enoyl-CoA hydratase / long-chain 3-hydroxyacyl-CoA dehydrogenase: HADHA.
(S)-3-Hydroxyisobutyryl-CoA <=> (S)-3-Hydroxyisobutyrate. (S)-3-Hydroxyisobutyryl-CoA + H2O <=> CoA + (S)-3-Hydroxyisobutyrate (R05064, EC 3.1.2.4). Catalysed by 3-hydroxyisobutyryl-CoA hydrolase: HIBCH.
(S)-3-Hydroxyisobutyrate <=> (S)-Methylmalonate semialdehyde. (S)-3-Hydroxyisobutyrate + NAD+ <=> (S)-Methylmalonate semialdehyde + NADH + H+ (R05066, EC 1.1.1.31). Catalysed by 3-hydroxyisobutyrate dehydrogenase: HIBADH (306668805).
(S)-Methylmalonate semialdehyde <=> Methylmalonate. (S)-Methylmalonate semialdehyde + NAD+ + H2O <=> Methylmalonate + NADH + H+ (R03869, EC 1.2.1.3). Catalysed by aldehyde dehydrogenase family 9 member A1: ALDH9A1.
(S)-Methylmalonate semialdehyde <=> Methylmalonate. Methylmalonate + Hydrogen peroxide <=> (S)-Methylmalonate semialdehyde + Oxygen + H2O (R03871, EC 1.2.3.1). Catalysed by aldehyde oxidase: ACX6B4_019711, AOX1, ACX6B4_019713.
(9Z,12Z,15Z)-Octadecatrienoic acid <=> Phosphatidylcholine. Phosphatidylcholine + H2O <=> 1-Acyl-sn-glycero-3-phosphocholine + (9Z,12Z,15Z)-Octadecatrienoic acid (R07859, EC 3.1.1.4). Catalysed by secretory phospholipase A2: PLA2G10 (306649570), PLA2G12B (306659513), PLA2G2F (306665708), PLA2G2E (306667882), PLA2G5 (306667888), PLA2G1B (306668346), PLA2G12A (306669995); phospholipase B1, membrane-associated: PLB1 (306644022); cytosolic phospholipase A2: ACX6B4_004611 (306642179), PLA2G4F (306653209), PLA2G4E (306653565), ACX6B4_017268 (306654836), PLA2G4D (306655318); calcium-independent phospholipase A2: PLA2G6 (306661649).
Phosphatidylcholine <=> Phosphatidate. Phosphatidylcholine + H2O <=> Phosphatidate + Choline (R01310, EC 3.1.4.4). Catalysed by phospholipase D1/2: PLD2 (306656860), PLD1 (306670492); phospholipase D3/4: PLD3 (306648659), PLD4 (306653276).
Phenylpyruvate <=> 2-Hydroxy-3-phenylpropenoate (R01378, EC 5.3.2.1). Catalysed by phenylpyruvate tautomerase: MIF (306668739).
3-Fumarylpyruvate <=> Fumarate + Pyruvate. 3-Fumarylpyruvate + H2O <=> Fumarate + Pyruvate (R01085, EC 3.7.1.5). Catalysed by acylpyruvate hydrolase: FAHD1 (306649765), ACX6B4_023003 (306660571).
Gentisate aldehyde <=> 2,5-Dihydroxybenzoate. 2,5-Dihydroxybenzoate + Hydrogen peroxide <=> Gentisate aldehyde + Oxygen + H2O (R02657, EC 1.2.3.1). Catalysed by aldehyde oxidase: ACX6B4_019711, AOX1, ACX6B4_019713.
3-(4-Hydroxyphenyl)pyruvate <=> 2-Hydroxy-3-(4-hydroxyphenyl)propenoate (R03342, EC 5.3.2.1). Catalysed by phenylpyruvate tautomerase: MIF.
4-Coumaryl alcohol <=> p-Hydroxyphenyl lignin (R04007, EC 1.11.1.7). Catalysed by peroxiredoxin 6: PRDX6 (306641310).
Coniferyl alcohol <=> Guaiacyl lignin (R02596, EC 1.11.1.7). Catalysed by peroxiredoxin 6: PRDX6.
Sinapyl alcohol <=> Syringyl lignin (R03919, EC 1.11.1.7). Catalysed by peroxiredoxin 6: PRDX6.
3-Phospho-D-glyceroyl phosphate <=> 2,3-Bisphospho-D-glycerate (R01662, EC 5.4.2.4). Catalysed by bisphosphoglycerate/phosphoglycerate mutase: ACX6B4_026946, BPGM.
2,3-Bisphospho-D-glycerate <=> 3-Phospho-D-glycerate. 2,3-Bisphospho-D-glycerate + Protein histidine <=> 3-Phospho-D-glycerate + Protein N(tau)-phospho-L-histidine (R01516, EC 5.4.2.11). Catalysed by bisphosphoglycerate/phosphoglycerate mutase: ACX6B4_026946, BPGM.
2,3-Bisphospho-D-glycerate <=> 2-Phospho-D-glycerate. 2,3-Bisphospho-D-glycerate + H2O <=> 2-Phospho-D-glycerate + Orthophosphate (R09532, EC 3.1.3.80). Catalysed by multiple inositol-polyphosphate phosphatase / 2,3-bisphosphoglycerate 3-phosphatase: ACX6B4_022591 (306660159), ACX6B4_022618 (306660186).
D-Ribulose 5-phosphate <=> D-Ribulose. ATP + D-Ribulose <=> ADP + D-Ribulose 5-phosphate (R01526, EC 2.7.1.47). Catalysed by D-ribulokinase: FGGY (306640027).
GTP <=> GMP. GTP + H2O <=> GMP + Diphosphate (R00426, EC 3.6.1.9). Catalysed by ectonucleotide pyrophosphatase/phosphodiesterase family member 1/3: ENPP1, ENPP3.
GMP <=> GDP. GDP + H2O <=> GMP + Orthophosphate (R00328, EC 3.6.1.5, 3.6.1.6). Catalysed by apyrase: ENTPD3; ectonucleoside triphosphate diphosphohydrolase 5/6: ENTPD6 (306651117), ENTPD5 (306655421).
GDP <=> GTP. GTP + H2O <=> GDP + Orthophosphate (R00335, EC 3.6.1.5). Catalysed by apyrase: ENTPD3.
GDP <=> GTP. GTP + Pyruvate <=> GDP + Phosphoenolpyruvate (R00430, EC 2.7.1.40). Catalysed by pyruvate kinase: PKM; pyruvate kinase isozymes R/L: PKLR.
GTP <=> 3',5'-Cyclic GMP. GTP <=> 3',5'-Cyclic GMP + Diphosphate (R00434, EC 4.6.1.1, 4.6.1.2). Catalysed by adenylate cyclase 1: ADCY1 (306667372); adenylate cyclase 2: ADCY2 (306664143); adenylate cyclase 3: ADCY3 (306643474); adenylate cyclase 4: ADCY4 (306654795); adenylate cyclase 5: ADCY5 (306670571); guanylate cyclase soluble subunit alpha: GUCY1A2 (306638323), GUCY1A1 (306669094); guanylate cyclase soluble subunit beta: ACX6B4_021427 (306658995), GUCY1B1 (306669096); heat-stable enterotoxin receptor: GUCY2C (306661207); guanylate cyclase 2D/E: ACX6B4_002529 (306640097), GUCY2D (306658587).
3',5'-Cyclic GMP <=> GMP. 3',5'-Cyclic GMP + H2O <=> GMP (R01234, EC 3.1.4.17, 3.1.4.35). Catalysed by rod cGMP-specific 3',5'-cyclic phosphodiesterase subunit alpha: PDE6A (306664077); dual 3',5'-cyclic-AMP and -GMP phosphodiesterase 11: PDE11A (306656692); calcium/calmodulin-dependent 3',5'-cyclic nucleotide phosphodiesterase: PDE1A (306657970), PDE1B (306662859), PDE1C (306668691); rod cGMP-specific 3',5'-cyclic phosphodiesterase subunit beta: PDE6B (306670111); cone cGMP-specific 3',5'-cyclic phosphodiesterase subunit alpha': PDE6C (306659241); retinal rod rhodopsin-sensitive cGMP 3',5'-cyclic phosphodiesterase subunit delta: PDE6D (306658124); retinal rod rhodopsin-sensitive cGMP 3',5'-cyclic phosphodiesterase subunit gamma: PDE6G (306658033); retinal cone rhodopsin-sensitive cGMP 3',5'-cyclic phosphodiesterase subunit gamma: PDE6H (306661548); high affinity cGMP-specific 3',5'-cyclic phosphodiesterase 9: PDE9A (306637707); cGMP-specific 3',5'-cyclic phosphodiesterase: PDE5A (306669077); cGMP-dependent 3',5'-cyclic phosphodiesterase: PDE2A (306639941); cAMP and cAMP-inhibited cGMP 3',5'-cyclic phosphodiesterase 10: PDE10A (306666275).
Guanine <=> GMP. GMP + Diphosphate <=> Guanine + 5-Phospho-alpha-D-ribose 1-diphosphate (R01229, EC 2.4.2.8). Catalysed by hypoxanthine phosphoribosyltransferase: HPRT1 (306651306).
Xanthine <=> Xanthosine 5'-phosphate. Xanthosine 5'-phosphate + Diphosphate <=> Xanthine + 5-Phospho-alpha-D-ribose 1-diphosphate (R02142, EC 2.4.2.8). Catalysed by hypoxanthine phosphoribosyltransferase: HPRT1.
Xanthosine 5'-phosphate <=> Xanthosine. Xanthosine 5'-phosphate + H2O <=> Xanthosine + Orthophosphate (R02719, EC 3.1.3.5). Catalysed by 5'-nucleotidase: NT5C1B, NT5C1A, NT5C, NT5M, NT5C2.
1-Methylxanthine <=> 1,7-Dimethylxanthine. 1,7-Dimethylxanthine <=> 1-Methylxanthine (R07943, EC 1.14.14.1). Catalysed by cytochrome P450 family 1 subfamily A2: CYP1A2.
1,7-Dimethylxanthine <=> 5-Acetylamino-6-formylamino-3-methyluracil (R07940, EC 2.3.1.5). Catalysed by arylamine N-acetyltransferase: ACX6B4_025450 (306663018), ACX6B4_025452 (306663020).
1,7-Dimethylxanthine <=> 1,7-Dimethyluric acid (R07945, EC 1.14.14.1). Catalysed by cytochrome P450 family 1 subfamily A2: CYP1A2.
1,7-Dimethylxanthine <=> 1,7-Dimethyluric acid. 1,7-Dimethylxanthine + Oxygen + H2O <=> 1,7-Dimethyluric acid + Hydrogen peroxide (R07977, EC 1.17.3.2). Catalysed by xanthine dehydrogenase/oxidase: XDH.
Deoxyguanosine <=> dGMP. ATP + Deoxyguanosine <=> ADP + dGMP (R01967, EC 2.7.1.113). Catalysed by deoxycitidine/deoxyadenosine/deoxyguanosine kinase: DCK (306669885).
Deoxyguanosine <=> dGMP. dGMP + H2O <=> Deoxyguanosine + Orthophosphate (R01968, EC 3.1.3.5, 3.1.3.89). Catalysed by 5'-nucleotidase: NT5C1B, NT5C1A, NT5C, NT5M, NT5C2; 5'-deoxynucleotidase: HDDC2 (306666504).
Dihydrofolate <=> Folate. Dihydrofolate + NAD+ <=> Folate + NADH + H+ (R02235, EC 1.5.1.3). Catalysed by dihydrofolate reductase: DHFR.
Folate <=> Tetrahydrofolate. Tetrahydrofolate + 2 NAD+ <=> Folate + 2 NADH + 2 H+ (R00937, EC 1.5.1.3). Catalysed by dihydrofolate reductase: DHFR.
Tetrahydrofolate <=> 10-Formyltetrahydrofolate. 10-Formyltetrahydrofolate + NADP+ + H2O <=> Tetrahydrofolate + CO2 + NADPH + H+ (R00941, EC 1.5.1.6). Catalysed by formyltetrahydrofolate dehydrogenase: ALDH1L1 (306650338), ALDH1L2 (306662789).
5,10-Methylenetetrahydrofolate <=> 5-Methyltetrahydrofolate. 5-Methyltetrahydrofolate + NADP+ <=> 5,10-Methylenetetrahydrofolate + NADPH + H+ (R01224, EC 1.5.1.53). Catalysed by methylenetetrahydrofolate reductase (NADPH): MTHFR (306662835).
Tetrahydrofolate <=> 5,10-Methenyltetrahydrofolate. 5'-Phosphoribosylglycinamide + 5,10-Methenyltetrahydrofolate + H2O <=> 5'-Phosphoribosyl-N-formylglycinamide + Tetrahydrofolate (R04326, EC 2.1.2.2). Catalysed by phosphoribosylamine--glycine ligase / phosphoribosylglycinamide formyltransferase / phosphoribosylformylglycinamidine cyclo-ligase: GART.
Folate <=> Tetrahydrofolate. Tetrahydrofolate + 2 NADP+ <=> Folate + 2 NADPH + 2 H+ (R00940, EC 1.5.1.3). Catalysed by dihydrofolate reductase: DHFR.
Dihydrofolate <=> Folate. Dihydrofolate + NADP+ <=> Folate + NADPH + H+ (R02236, EC 1.5.1.3). Catalysed by dihydrofolate reductase: DHFR.
ADP <=> AMP. ADP + H2O <=> AMP + Orthophosphate (R00122, EC 3.6.1.5). Catalysed by apyrase: ENTPD3.
AMP <=> Adenosine. ATP + Adenosine <=> ADP + AMP (R00185, EC 2.7.1.20). Catalysed by adenosine kinase: ADK (306658734).
AMP <=> Adenine. AMP + Diphosphate <=> Adenine + 5-Phospho-alpha-D-ribose 1-diphosphate (R00190, EC 2.4.2.7). Catalysed by adenine phosphoribosyltransferase: APRT (306648829).
ATP <=> AMP. ATP + H2O <=> AMP + Diphosphate (R00087, EC 3.6.1.9). Catalysed by ectonucleotide pyrophosphatase/phosphodiesterase family member 1/3: ENPP1, ENPP3.
ATP <=> 3',5'-Cyclic AMP. ATP <=> 3',5'-Cyclic AMP + Diphosphate (R00089, EC 4.6.1.1). Catalysed by adenylate cyclase 1: ADCY1; adenylate cyclase 2: ADCY2; adenylate cyclase 3: ADCY3; adenylate cyclase 4: ADCY4; adenylate cyclase 5: ADCY5.
3',5'-Cyclic AMP <=> AMP. 3',5'-Cyclic AMP + H2O <=> AMP (R00191, EC 3.1.4.17, 3.1.4.53). Catalysed by cAMP-specific phosphodiesterase 4: PDE4A (306646207), PDE4C (306646334), PDE4B (306657369), PDE4D (306663617); dual 3',5'-cyclic-AMP and -GMP phosphodiesterase 11: PDE11A; calcium/calmodulin-dependent 3',5'-cyclic nucleotide phosphodiesterase: PDE1A, PDE1B, PDE1C; cGMP-dependent 3',5'-cyclic phosphodiesterase: PDE2A; high affinity cAMP-specific 3',5'-cyclic phosphodiesterase 7: PDE7A (306639447), PDE7B (306665022); high affinity cAMP-specific and IBMX-insensitive 3',5'-cyclic phosphodiesterase 8: PDE8A (306653804), PDE8B (306663176); cAMP and cAMP-inhibited cGMP 3',5'-cyclic phosphodiesterase 10: PDE10A.
dATP <=> dADP. dATP + Pyruvate <=> dADP + Phosphoenolpyruvate (R01138, EC 2.7.1.40). Catalysed by pyruvate kinase: PKM; pyruvate kinase isozymes R/L: PKLR.
dADP <=> dAMP. ATP + dAMP <=> ADP + dADP (R01547, EC 2.7.4.3). Catalysed by adenylate kinase: AK6, ACX6B4_032792.
dAMP <=> Deoxyadenosine. dAMP + H2O <=> Deoxyadenosine + Orthophosphate (R02088, EC 3.1.3.5, 3.1.3.89). Catalysed by 5'-nucleotidase: NT5C1B, NT5C1A, NT5C, NT5M, NT5C2; 5'-deoxynucleotidase: HDDC2.
dAMP <=> Deoxyadenosine. ATP + Deoxyadenosine <=> ADP + dAMP (R02089, EC 2.7.1.76). Catalysed by deoxycitidine/deoxyadenosine/deoxyguanosine kinase: DCK.
Cob(I)yrinate a,c diamide <=> Adenosyl cobyrinate a,c diamide. Cob(I)yrinate a,c diamide + ATP <=> Adenosyl cobyrinate a,c diamide + Triphosphate (R05220, EC 2.5.1.17). Catalysed by cob(I)alamin adenosyltransferase: MMAB.
